De Novo Triacylglycerol Biosynthesis TG(20:0/i-18:0/i-18:0) (SMP0102104, PW103144)

Organism: Mus musculus
Category: Metabolic
Propagated by homology from PW035169

Reactions and transport
1. NADH + Dihydroxyacetone phosphate + Hydrogen Ion => NAD + Glycerol 3-phosphate; catalysed by Glycerol-3-phosphate dehydrogenase [NAD(+)], cytoplasmic (Gpd1)
2. Eicosanoyl-CoA + Glycerol 3-phosphate => Coenzyme A + LPA(20:0/0:0); catalysed by Glycerol-3-phosphate acyltransferase 1, mitochondrial (Gpam)
3. Transport: LPA(20:0/0:0) [Mitochondrial Outer Membrane] => LPA(20:0/0:0) [Endoplasmic Reticulum Membrane]
4. LPA(20:0/0:0) + Isooctadecanoyl-CoA => Coenzyme A + PA(20:0/i-18:0); catalysed by 1-acyl-sn-glycerol-3-phosphate acyltransferase beta (Agpat2)
5. PA(20:0/i-18:0) + Water => Phosphate + DG(20:0/i-18:0/0:0); catalysed by Phosphatidate phosphatase LPIN1 (Lpin1)
6. Isooctadecanoyl-CoA + DG(20:0/i-18:0/0:0) => Coenzyme A + TG(20:0/i-18:0/i-18:0); catalysed by Diacylglycerol O-acyltransferase 1 (Dgat1)

Linked pathways
Glycolysis via Dihydroxyacetone phosphate

Proteins
Diacylglycerol O-acyltransferase 1 (Dgat1, Q9Z2A7); Glycerol-3-phosphate acyltransferase 1, mitochondrial (Gpam, Q61586); Phosphatidate phosphatase LPIN1 (Lpin1, Q91ZP3); 1-acyl-sn-glycerol-3-phosphate acyltransferase beta (Agpat2, Q8K3K7); Glycerol-3-phosphate dehydrogenase [NAD(+)], cytoplasmic (Gpd1, P13707)

Metabolites
Coenzyme A; DG(20:0/i-18:0/0:0); Dihydroxyacetone phosphate; Eicosanoyl-CoA; Glycerol 3-phosphate; Hydrogen Ion; Isooctadecanoyl-CoA; LPA(20:0/0:0); NAD; NADH; PA(20:0/i-18:0); Phosphate; TG(20:0/i-18:0/i-18:0); Water

Summary
A triglyceride (TG, triacylglycerol, TAG, or triacylglyceride) is an ester derived from glycerol and three fatty acids. Triglycerides are the main constituents of body fat in humans and other animals, as well as vegetable fat. They are also present in the blood to enable the bidirectional transference of adipose fat and blood glucose from the liver, and are a major component of human skin oils (Wikipedia). De novo biosynthesis of triglycerides is also known as the phosphatidic acid pathway, and it is mainly associated with the liver and adipose tissue. All membrane-localized enzymes are coloured dark green in the image. First, dihydroxyacetone phosphate (or glycerone phosphate) from glycolysis is used by the cytosolic enzyme glycerol-3-phosphate dehydrogenase [NAD(+)] to synthesize sn-glycerol 3-phosphate. Second, the mitochondrial outer membrane enzyme glycerol-3-phosphate acyltransferase esterifies an acyl-group to the sn-1 position of sn-glycerol 3-phosphate to form 1-acyl-sn-glycerol 3-phosphate (lysophosphatidic acid or LPA). The next three steps are localized to the endoplasmic reticulum membrane. The enzyme 1-acyl-sn-glycerol-3-phosphate acyltransferase converts LPA into phosphatidic acid (1,2-diacyl-sn-glycerol 3-phosphate) by esterifying an acyl-group to the sn-2 position of the glycerol backbone. Next, magnesium-dependent phosphatidate phosphatase catalyzes the conversion of phosphatidic acid into diacylglycerol. Last, the enzyme diacylglycerol O-acyltransferase synthesizes triacylglycerol from diacylglycerol and a fatty acyl-CoA.

References
PMID 8944226